One subsystem of halo_metacycmodel_50 (Halo-GEM), a genome-scale metabolic model of an organism that the file does not name: 3 reactions and 3 genes.

1. L-leucine:2-oxoglutarate aminotransferase;leucine aminotransferase;leucine transaminase, EC 2.6.1.6, 2.6.1.42
   2-oxoglutarate + L-leucine <-> 4-methyl-2-oxopentanoate + L-glutamate  (system)
   Genes: g2635

2. (2R,3S)-3-isopropylmalate hydro-lyase (2-isopropylmaleate-forming)
   (2R,3S)-3-isopropylmalate <-> 2-isopropylmaleate + H2O  (system)
   Genes: g3630

3. 3-isopropylmalate dehydratase;(2S)-2-isopropylmalate hydro-lyase (2-isopropylmaleate-forming)
   2-isopropylmaleate + H2O <-> (2S)-2-isopropylmalate  (system)
   Genes: g3629 or g3630

Genes: g2635, g3630, g3629

Subsystem: L-leucine biosynthesis